Oxidative phosphorylation in Bacillus atrophaeus ATCC 49822-1
Subsystem of AGORA 1.03 Bacillus atrophaeus ATCC 49822-1, a genome-scale metabolic model of Bacillus atrophaeus ATCC 49822-1. It holds 6 reactions and 13 genes.

1. Cytochrome Cbb3 oxidase (Ubiquinol)
   4 H+ [cytosol] + 0.5 O2 [cytosol] + Ubiquinol-8 [cytosol] → H2O [cytosol] + 4 H+ [extracellular space] + Ubiquinone-8 [cytosol]
   Genes: 743710.3.peg.966 and 743710.3.peg.967 and 743710.3.peg.968 and 743710.3.peg.969

2. Cytochrome oxidase, proton pump (Menaquinol)
   4 H+ [cytosol] + Menaquinol 8 [cytosol] + 0.5 O2 [cytosol] → H2O [cytosol] + 4 H+ [extracellular space] + Menaquinone 8 [cytosol]
   Genes: 743710.3.peg.966 and 743710.3.peg.967 and 743710.3.peg.968 and 743710.3.peg.969

3. Inorganic Diphosphatase, EC 3.6.1.1
   H2O + Diphosphate → H+ + 2 phosphate  (cytosol)
   Genes: g.3133.peg.3501 or g.3133.peg.388

4. cytochrome-c oxidase (2 protons)
   2 Ferrocytochrome C + 2 H+ + 0.5 O2 → 2 Ferricytochrome c + H2O  (cytosol)
   Genes: g.3133.peg.1087 or g.3133.peg.1991 or g.3133.peg.1200 or g.3133.peg.1769

5. Cytochrome-c reductase (menaquinol 7: 3 protons)
   2 Ferricytochrome c [cytosol] + H+ [cytosol] + Menaquinol 7 [cytosol] ⇌ 2 Ferrocytochrome C [cytosol] + 3 H+ [extracellular space] + Menaquinone 7 [cytosol]
   Genes: g.3133.peg.1613 and g.3133.peg.1303 and g.3133.peg.1406

6. cytochrome-c oxidase (H+/e- = 2), EC 1.9.3.1
   2 Ferrocytochrome C [cytosol] + 6 H+ [cytosol] + 0.5 O2 [cytosol] → 2 Ferricytochrome c [cytosol] + H2O [cytosol] + 4 H+ [extracellular space]
   Genes: g.3133.peg.1200 and g.3133.peg.1087 and g.3133.peg.1991 and g.3133.peg.1769